SRR9222265.asm1 (Gibbons-Lab/2021_microbiome_course_data): Cofactor and Prosthetic Group Metabolism
Organism: an organism or community that the file does not name
20 reactions and 21 genes.
The model file names no subsystems; reactions are grouped by the subsystem or pathway that their identifiers have in BiGG, VMH, KEGG or MetaCyc, so a group may be only a fragment of its pathway.

1. Alkaline phosphatase (Dihydroneopterin)
   2-Amino-4-hydroxy-6-(erythro-1,2,3-trihydroxypropyl)dihydropteridine triphosphate + 3 H2O -> Dihydroneopterin + 2 H+ + 3 Phosphate  (cytosol)
   Genes: k141_1_454

2. GTP cyclohydrolase II
   GTP + 3 H2O -> 2 5 Diamino 6 hydroxy 4 5 phosphoribosylamino pyrimidine + Formate + 2 H+ + Diphosphate  (cytosol)
   Genes: k141_145_96

3. ATP:GTP 3'-diphosphotransferase, EC 2.7.6.5
   ATP + GTP -> AMP + Guanosine 3'-diphosphate 5'-triphosphate + H+  (cytosol)
   Genes: k141_136_31

4. Hydroxymethylpyrimidine kinase (ATP)
   4-Amino-5-hydroxymethyl-2-methylpyrimidine + ATP -> 4-Amino-2-methyl-5-phosphomethylpyrimidine + ADP + H+  (cytosol)
   Genes: k141_1_283

5. 6-hydroxymethyl-dihydropterin pyrophosphokinase
   6-hydroxymethyl dihydropterin + ATP -> 6-hydroxymethyl-dihydropterin pyrophosphate + AMP + H+  (cytosol)
   Genes: k141_274_37

6. Lipoate-ATP adenylate transferase
   ATP + H+ + Lipoate -> Lipoyl-AMP + Diphosphate  (cytosol)
   Genes: k141_241_130

7. Nucleotide phosphatase
   Nicotinate D-ribonucleoside + Phosphate <-> Nicotinate + Alpha-D-Ribose 1-phosphate + H+  (cytosol)

8. Pantothenate synthase
   Beta-Alanine + ATP + (R)-Pantoate -> AMP + (R)-Pantothenate + Diphosphate + H+  (cytosol)
   Genes: k141_263_32

9. Phosphopantothenate-cysteine ligase
   D-4'-Phosphopantothenate + CTP + L-Cysteine -> N-((R)-4-Phosphopantothenoyl)-L-cysteine + CMP + Diphosphate + H+  (cytosol)
   Genes: k141_1_589

10. Pyridoxal kinase
   ATP + Pyridoxal -> ADP + Pyridoxal 5'-phosphate + H+  (cytosol)
   Genes: k141_1_283

11. Riboflavin kinase
   ATP + Riboflavin C17H20N4O6 -> ADP + FMN C17H19N4O9P + H+  (cytosol)
   Genes: k141_110_61

12. FMN adenylyltransferase
   ATP + FMN C17H19N4O9P + H+ -> FAD + Diphosphate  (cytosol)
   Genes: k141_110_61

13. Riboflavin synthase
   4-(1-D-Ribitylamino)-5-aminouracil + 3,4-dihydroxy-2-butanone 4-phosphate -> 6,7-Dimethyl-8-(1-D-ribityl)lumazine + 2 H2O + Phosphate  (cytosol)
   Genes: k141_263_45

14. Staphyloferrin A Mediated Iron Acquisition
   Fe2+ + Staphyloferrin A <-> Iron bound extracellular staphyloferrin A  (extracellular space)
   Genes: k141_1_343

15. Staphyloferrin B Mediated Iron Acquisition
   Fe2+ + Staphyloferrin B <-> Iron bound extracellular staphyloferrin B  (extracellular space)
   Genes: k141_1_343

16. Superoxide dismutase
   2 Superoxide anion + 2 H+ -> Hydrogen peroxide + O2  (cytosol)
   Genes: k141_1_144

17. Hydrogen peroxide reductase (thioredoxin), EC 1.11.1.15, 1.11.1.16
   Hydrogen peroxide + Reduced thioredoxin -> 2 H2O + Oxidized thioredoxin  (cytosol)
   Genes: k141_101_94 or k141_145_105 or k141_88_111 or (k141_101_94 and k141_88_111) or (k141_145_105 and k141_88_111) or (k141_145_105 and k141_145_201 and k141_145_202) or (k141_145_105 and k141_145_201 and k141_88_111)

18. Glycine-cleavage complex
   GcvH N6-(lipoyl)lysine + Glycine + H+ -> CO2 + S-Aminomethyldihydrolipoylprotein (gcvH)  (cytosol)
   Genes: k141_103_81 and k141_221_96

19. Glycine cleavage complex
   S-Aminomethyldihydrolipoylprotein (gcvH) + 5,6,7,8-Tetrahydrofolate -> Dihydrolipolprotein (gcvH) + 5,10-Methylenetetrahydrofolate + Ammonium  (cytosol)
   Genes: k141_128_82 and k141_221_96

20. Glycine-cleavage complex
   Dihydrolipolprotein (gcvH) + NAD+ <-> GcvH N6-(lipoyl)lysine + H+ + NADH  (cytosol)
   Genes: k141_110_113 and k141_221_96